Path2Models BMID000000142520: Pyrimidine metabolism
Organism: Mycoplasma gallisepticum (strain R(high / passage 156))
44 reactions and 28 genes.
The model assigns no subsystems; reactions are grouped by the KEGG pathway of their KEGG reaction, so a group may be only a fragment of its pathway. Arrows are two-way because the pipeline did not curate directions.

reaction | equation | compartment | EC | gene rule | PMID
MNXR56029_i: ATP:UMP phosphotransferase | UDP + ADP <-> ATP + UMP(2-) | intracellular | 2.7.4.14, 2.7.4.22, 2.7.4.25, 2.7.4.4 | MGAH_0783 or MGAH_0900 | -
MNXR56037_i: UMP:diphosphate phospho-alpha-D-ribosyltransferase | uracil + 5-phosphoribosyl diphosphate <-> diphosphate(3-) + UMP(2-) | intracellular | 2.4.2.9 | MGAH_1159 | -
MNXR59158_i: UTP:RNA uridylyltransferase | diphosphate(3-) + A 3'-phosphopolynucleotide <-> UTP (3-) + A 3'-phosphopolynucleotide | intracellular | 2.7.7.48, 2.7.7.52, 2.7.7.6 | MGAH_0443 or MGAH_0497 or MGAH_1000 or MGAH_1005 | -
MNXR59157_i: CTP:RNA cytidylyltransferase (DNA-directed) | A 3'-phosphopolynucleotide + CTP(3-) <-> diphosphate(3-) + A 3'-phosphopolynucleotide | intracellular | 2.7.7.48, 2.7.7.6 | MGAH_0443 or MGAH_0497 or MGAH_1000 or MGAH_1005 | -
MNXR14584_i: Deoxycytidine triphosphate:DNA deoxynucleotidyltransferase (DNA-directed) | diphosphate(3-) + DNA <-> dCTP(3-) + DNA | intracellular | 2.7.7.7 | MGAH_0336 or MGAH_0401 or MGAH_0605 or MGAH_0618 or MGAH_0791 or MGAH_1048 or MGAH_1052 | -
MNXR59354_i: dCTP:uridine 5'-phosphotransferase | 2 H(+) + dCDP + UMP(2-) <-> uridine + dCTP(3-) | intracellular | 2.7.1.48 | MGAH_0106 | -
MNXR59359_i: dCTP:cytidine 5'-phosphotransferase | 2 H(+) + CMP + dCDP <-> cytidine + dCTP(3-) | intracellular | 2.7.1.48 | MGAH_0106 | -
MNXR1376_i: ATP:cytidine 5'-phosphotransferase | H(+) + CMP + ADP <-> ATP + cytidine | intracellular | 2.7.1.-, 2.7.1.48, 2.7.1.76 | MGAH_0106 | -
MNXR59163_i: UTP:cytidine 5'-phosphotransferase | 2 H(+) + UDP + CMP <-> UTP (3-) + cytidine | intracellular | 2.7.1.48 | MGAH_0106 | -
MNXR55181_i: GTP:cytidine 5'-phosphotransferase | H(+) + cytidine + GTP <-> H(+) + GDP(2-) + CMP | intracellular | 2.7.1.-, 2.7.1.48 | MGAH_0106 | -
MNXR56043_i: GTP:uridine 5'-phosphotransferase | H(+) + uridine + GTP <-> H(+) + GDP(2-) + UMP(2-) | intracellular | 2.7.1.48 | MGAH_0106 | -
MNXR5306_i: ATP:uridine 5'-phosphotransferase | H(+) + ADP + UMP(2-) <-> uridine + ATP | intracellular | 2.7.1.48 | MGAH_0106 | -
MNXR59210_i: UTP:uridine 5'-phosphotransferase | 2 H(+) + UDP + UMP(2-) <-> UTP (3-) + uridine | intracellular | 2.7.1.48 | MGAH_0106 | -
MNXR56044_i: ITP:uridine 5'-phosphotransferase | 2 H(+) + UMP(2-) + IDP <-> uridine + ITP(3-) | intracellular | 2.7.1.48 | MGAH_0106 | -
MNXR59209_i: ITP:cytidine 5'-phosphotransferase | 2 H(+) + CMP + IDP <-> cytidine + ITP(3-) | intracellular | 2.7.1.48 | MGAH_0106 | -
MNXR59265_i: dATP:cytidine 5'-phosphotransferase | H(+) + CMP + dADP <-> dATP + cytidine | intracellular | 2.7.1.48 | MGAH_0106 | -
MNXR59318_i: dGTP:cytidine 5'-phosphotransferase | 2 H(+) + CMP + dGDP <-> cytidine + dGTP(3-) | intracellular | 2.7.1.48 | MGAH_0106 | -
MNXR59319_i: dTTP:cytidine 5'-phosphotransferase | 2 H(+) + dTDP + CMP <-> cytidine + dTTP(3-) | intracellular | 2.7.1.48 | MGAH_0106 | -
MNXR59360_i: dUTP:cytidine 5'-phosphotransferase | 2 H(+) + CMP + dUDP <-> cytidine + dUTP(3-) | intracellular | 2.7.1.48 | MGAH_0106 | -
MNXR1374_i: Cytidine aminohydrolase | H(+) + H2O + cytidine <-> NH4(+) + uridine | intracellular | 3.5.4.5 | MGAH_0361 | -
MNXR1317_i: UTP:ammonia ligase (ADP-forming) | 2 H(+) + CTP(3-) + ADP + phosphate <-> UTP (3-) + NH4(+) + ATP | intracellular | 6.3.4.2 | MGAH_0953 | -
MNXR1461_i: dCMP aminohydrolase | H(+) + H2O + dCMP(2-) <-> NH4(+) + dUMP | intracellular | 3.5.4.12, 3.5.4.14 | MGAH_0701 | -
MNXR1816_i: dUTP nucleotidohydrolase | H2O + dUTP(3-) <-> H(+) + diphosphate(3-) + dUMP | intracellular | 3.6.1.19, 3.6.1.23 | MGAH_0994 | -
MNXR56041_i: ATP:dUMP phosphotransferase | dUDP + ADP <-> dUMP + ATP | intracellular | 2.7.4.14, 2.7.4.22, 2.7.4.25, 2.7.4.4, 2.7.4.9, 2.7.4.- | MGAH_0606 | -
MNXR1812_i: ATP:deoxyuridine 5'-phosphotransferase | H(+) + dUMP + ADP <-> ATP + 2'-deoxyuridine | intracellular | 2.7.1.21, 2.7.1.76 | MGAH_0502 | -
MNXR1478_i: Deoxycytidine aminohydrolase | H(+) + H2O + 2'-deoxycytidine <-> NH4(+) + 2'-deoxyuridine | intracellular | 3.5.4.14, 3.5.4.5 | MGAH_0361 | -
MNXR1813_i: deoxyuridine:orthophosphate 2-deoxy-D-ribosyltransferase | 2'-deoxyuridine + phosphate <-> uracil + 2-deoxy-alpha-D-ribose 1-phosphate(2-) | intracellular | 2.4.2.1, 2.4.2.2, 2.4.2.23, 2.4.2.4 | MGAH_0364 | -
MNXR5095_i: 5,10-Methylenetetrahydrofolate:dUMP C-methyltransferase | (6R)-5,10-methylenetetrahydrofolate + dUMP <-> dTMP + dihydrofolate(2-) | intracellular | 2.1.1.45 | MGAH_0699 | -
MNXR55303_i: ATP:dTMP phosphotransferase | dTDP + ADP <-> dTMP + ATP | intracellular | 2.7.4.12, 2.7.4.9 | MGAH_0606 | -
MNXR5091_i: ATP:thymidine 5'-phosphotransferase | H(+) + dTMP + ADP <-> ATP + thymidine | intracellular | 2.7.1.21 | MGAH_0502 | -
MNXR14585_i: deoxythymidine triphosphate:DNA deoxynucleotidyltransferase (DNA-directed) | diphosphate(3-) + DNA <-> dTTP(3-) + DNA | intracellular | 2.7.7.7 | MGAH_0336 or MGAH_0401 or MGAH_0605 or MGAH_0618 or MGAH_0791 or MGAH_1048 or MGAH_1052 | -
MNXR59320_i: dTTP:uridine 5'-phosphotransferase | 2 H(+) + dTDP + UMP(2-) <-> uridine + dTTP(3-) | intracellular | 2.7.1.48 | MGAH_0106 | -
MNXR59266_i: dATP:uridine 5'-phosphotransferase | H(+) + dADP + UMP(2-) <-> dATP + uridine | intracellular | 2.7.1.48 | MGAH_0106 | -
MNXR59295_i: dGTP:uridine 5'-phosphotransferase | 2 H(+) + dGDP + UMP(2-) <-> uridine + dGTP(3-) | intracellular | 2.7.1.48 | MGAH_0106 | -
MNXR59355_i: dUTP:uridine 5'-phosphotransferase | 2 H(+) + dUDP + UMP(2-) <-> uridine + dUTP(3-) | intracellular | 2.7.1.48 | MGAH_0106 | -
MNXR32700_i: UTP:L-glutamine amido-ligase (ADP-forming) | 2 H(+) + CTP(3-) + ADP + L-glutamate + phosphate <-> UTP (3-) + H2O + ATP + L-glutamine zwitterion | intracellular | 6.3.4.2 | MGAH_0953 | -
MNXR4547_i: Cytidine:orthophosphate alpha-D-ribosyltransferase | cytidine + phosphate <-> alpha-D-ribose 1-phosphate(2-) + cytosine | intracellular | 2.4.2.2 | MGAH_0362 | -
MNXR57736_i: Cytidine ribohydrolase | H2O + cytidine <-> beta-D-ribose + cytosine | intracellular | 3.2.2.1, 3.2.2.3, 3.2.2.8 | MGAH_0362 | -
MNXR55182_i: ATP:CMP phosphotransferase | CDP + ADP <-> ATP + CMP | intracellular | 2.7.4.14, 2.7.4.25, 2.7.4.3 | MGAH_0900 | -
MNXR55892_i: 2'-Deoxyuridine 5'-diphosphate:oxidized-thioredoxin 2'-oxidoreductase | thioredoxin + UDP <-> thioredoxin disulfide + H2O + dUDP | intracellular | 1.17.4.1 | MGAH_0695 or MGAH_0698 | -
MNXR5117_i: NADPH:oxidized-thioredoxin oxidoreductase | H(+) + thioredoxin disulfide + NADPH <-> thioredoxin + NADP(+) | intracellular | 1.6.4.5, 1.8.1.9 | MGAH_0124 or MGAH_1221 | -
MNXR55890_i: 2'-Deoxycytidine diphosphate:oxidized-thioredoxin 2'-oxidoreductase | thioredoxin + CDP <-> thioredoxin disulfide + H2O + dCDP | intracellular | 1.17.4.1 | MGAH_0695 or MGAH_0698 | -
MNXR55188_i: ATP:dCMP phosphotransferase | dCDP + ADP <-> dCMP(2-) + ATP | intracellular | 2.7.4.14, 2.7.4.25, 2.7.4.- | MGAH_0900 | -
MNXR55753_i: dCDP nucleotidohydrolase | H2O + dCDP <-> H(+) + dCMP(2-) + phosphate | intracellular | 3.6.1.12, 3.6.1.15, 3.6.1.19, 3.6.1.6, 3.6.1.9 | MGAH_0900 | -